cholesterol biosynthesis (algae, late side-chain reductase) in Isoalcanivorax pacificus
Subsystem of Alcanivorax-pacificus (paromita98/RECONSTRUCTION-OF-GENOME-SCALE-METABOLIC-MODEL), a genome-scale metabolic model of Isoalcanivorax pacificus. It holds 8 reactions and 1 gene.

1. 5alpha-Cholest-7-en-3beta-ol delta7-delta8-isomerase (rxn02407_c0), EC 5.3.3.5
   Zymostenol → Lathosterol  (cytosol)

2. 5alpha-cholest-7-en-3beta-ol, NADH:oxygen 5-oxidoreductase (rxn02371_c0), EC 1.14.19.20, 1.14.21.6
   H+ + O2 + NADH + Lathosterol → 2 H2O + NAD + Provitamin D3  (cytosol)
   Genes: NZ_CP004387_1_651534_652598

3. 5alpha-cholest-7-en-3beta-ol, NADPH:oxygen 5-oxidoreductase (rxn04993_c0), EC 1.14.19.20, 1.14.21.6
   H+ + O2 + NADPH + Lathosterol → 2 H2O + NADP + Provitamin D3  (cytosol)
   Genes: NZ_CP004387_1_651534_652598

4. 4alpha-Methylcholesta-8-en-3beta-ol delta7-delta8-isomerase (rxn03192_c0), EC 5.3.3.5
   4alpha-Methylcholesta-8-en-3beta-ol → Methostenol  (cytosol)

5. delta8,24-Cholestadien-3beta-ol delta7-delta8-isomerase (rxn03281_c0), EC 5.3.3.5
   Zymosterol → 5alpha-Cholesta-7,24-dien-3beta-ol  (cytosol)

6. rxn07315 (rxn07315_c0), EC 5.3.3.5
   4alpha-Methylfecosterol → 24-Methylene lophenol  (cytosol)

7. 5alpha-cholest-7-en-3beta-ol, NAD(P)H:oxygen 5-oxidoreductase (rxn07336_c0), EC 1.14.19.20, 1.14.21.6
   NADP + Episterol ⇌ NADPH + 5,7,24(28)-Ergostatrienol  (cytosol)
   Genes: NZ_CP004387_1_651534_652598

8. 5alpha-cholest-7-en-3beta-ol, NAD(P)H:oxygen 5-oxidoreductase (rxn15679_c0), EC 1.14.19.20, 1.14.21.6
   NADP + Episterol ⇌ H+ + NADPH + 5-Dehydroepisterol  (cytosol)
   Genes: NZ_CP004387_1_651534_652598